One subsystem of SRR9206366.asm1 (Gibbons-Lab/2021_microbiome_course_data), a genome-scale metabolic model of an organism or community that the file does not name: 5 reactions and 5 genes.
The model file names no subsystems; reactions are grouped by the subsystem or pathway that their identifiers have in BiGG, VMH, KEGG or MetaCyc, so a group may be only a fragment of its pathway.

- L-Malate + NAD+ -> CO2 + NADH + Pyruvate in the cytosol. Malic enzyme (NAD) (EC 1.1.1.38, 1.1.1.39), encoded by k141_43_40.
- L-Malate + NADP+ -> CO2 + NADPH + Pyruvate in the cytosol. Malic enzyme (NADP) (EC 1.1.1.40), encoded by k141_43_40.
- H2O + Diphosphate -> H+ + 2 Phosphate in the cytosol. Inorganic diphosphatase (EC 3.6.1.1), encoded by k141_27_46 or k141_50_300 or k141_61_163.
- H2O + Inorganic triphosphate -> H+ + Phosphate + Diphosphate in the cytosol. Inorganic triphosphatase (EC 3.6.1.25), encoded by k141_50_300.
- ATP + Oxaloacetate -> ADP + CO2 + Phosphoenolpyruvate in the cytosol. Phosphoenolpyruvate carboxykinase (EC 4.1.1.49), encoded by k141_32_154.

Genes: k141_43_40, k141_27_46, k141_50_300, k141_61_163, k141_32_154

Subsystem: Anaplerotic Reactions